Terpenoid backbone biosynthesis in Yarrowia lipolytica
Subsystem of Genome-scale model of Yarrowia lipolytica W29 (yhong075-sketch/iyali26_gem), a genome-scale metabolic model of Yarrowia lipolytica. It holds 34 reactions and 9 genes.

- farnesyl diphosphate + isopentenyl diphosphate + 3 H+_p+1 -> diphosphate + geranylgeranyl diphosphate in the lipid particle. cis-prenyltransferase step 01 (EC 2.5.1.29), encoded by COBRAProtein248 [YALI1C26036g] or COBRAProtein249 [YALI1D21543g].
- isopentenyl diphosphate + geranylgeranyl diphosphate -> diphosphate + pentaprenyl diphosphate in the lipid particle. cis-prenyltransferase step 02 (EC 2.5.1.81), encoded by COBRAProtein248 [YALI1C26036g] or COBRAProtein249 [YALI1D21543g].
- isopentenyl diphosphate + pentaprenyl diphosphate -> diphosphate + hexaprenyl diphosphate in the lipid particle. cis-prenyltransferase step 03 (EC 2.5.1.-), encoded by COBRAProtein248 [YALI1C26036g] or COBRAProtein249 [YALI1D21543g].
- isopentenyl diphosphate + hexaprenyl diphosphate -> diphosphate + heptaprenyl diphosphate in the lipid particle. cis-prenyltransferase step 04 (EC 2.5.1.-), encoded by COBRAProtein248 [YALI1C26036g] or COBRAProtein249 [YALI1D21543g].
- isopentenyl diphosphate + heptaprenyl diphosphate -> diphosphate + octaprenyl diphosphate in the lipid particle. cis-prenyltransferase step 05 (EC 2.5.1.-), encoded by COBRAProtein248 [YALI1C26036g] or COBRAProtein249 [YALI1D21543g].
- isopentenyl diphosphate + octaprenyl diphosphate -> diphosphate + nonaprenyl diphosphate in the lipid particle. cis-prenyltransferase step 06 (EC 2.5.1.85), encoded by COBRAProtein248 [YALI1C26036g] or COBRAProtein249 [YALI1D21543g].
- isopentenyl diphosphate + nonaprenyl diphosphate -> diphosphate + decaprenyl diphosphate in the lipid particle. cis-prenyltransferase step 07 (EC 2.5.1.-), encoded by COBRAProtein248 [YALI1C26036g] or COBRAProtein249 [YALI1D21543g].
- isopentenyl diphosphate + decaprenyl diphosphate -> diphosphate + undecaprenyl diphosphate in the lipid particle. cis-prenyltransferase step 08 (EC 2.5.1.87), encoded by COBRAProtein248 [YALI1C26036g] or COBRAProtein249 [YALI1D21543g].
- isopentenyl diphosphate + undecaprenyl diphosphate -> diphosphate + dodecaprenyl diphosphate in the lipid particle. cis-prenyltransferase step 09 (EC 2.5.1.87), encoded by COBRAProtein248 [YALI1C26036g] or COBRAProtein249 [YALI1D21543g].
- isopentenyl diphosphate + dodecaprenyl diphosphate -> diphosphate + tridecaprenyl diphosphate in the lipid particle. cis-prenyltransferase step 10 (EC 2.5.1.87), encoded by COBRAProtein248 [YALI1C26036g] or COBRAProtein249 [YALI1D21543g].
- isopentenyl diphosphate + tridecaprenyl diphosphate -> diphosphate + tetradecaprenyl diphosphate in the lipid particle. cis-prenyltransferase step 11 (EC 2.5.1.87), encoded by COBRAProtein248 [YALI1C26036g] or COBRAProtein249 [YALI1D21543g].
- isopentenyl diphosphate + tetradecaprenyl diphosphate -> diphosphate + pentadecaprenyl diphosphate in the lipid particle. cis-prenyltransferase step 12 (EC 2.5.1.87), encoded by COBRAProtein248 [YALI1C26036g] or COBRAProtein249 [YALI1D21543g].
- isopentenyl diphosphate + pentadecaprenyl diphosphate -> diphosphate + hexadecaprenyl diphosphate in the lipid particle. cis-prenyltransferase step 13 (EC 2.5.1.87), encoded by COBRAProtein248 [YALI1C26036g] or COBRAProtein249 [YALI1D21543g].
- isopentenyl diphosphate + hexadecaprenyl diphosphate <-> diphosphate + heptadecaprenyl diphosphate in the lipid particle. cis-prenyltransferase step 14 (EC 2.5.1.87), encoded by COBRAProtein248 [YALI1C26036g] or COBRAProtein249 [YALI1D21543g].
- isopentenyl diphosphate + heptadecaprenyl diphosphate <-> diphosphate + octadecaprenyl diphosphate in the lipid particle. cis-prenyltransferase step 15 (EC 2.5.1.87), encoded by COBRAProtein248 [YALI1C26036g] or COBRAProtein249 [YALI1D21543g].
- isopentenyl diphosphate + octadecaprenyl diphosphate -> diphosphate + nonadecaprenyl diphosphate in the lipid particle. cis-prenyltransferase step 16 (EC 2.5.1.87), encoded by COBRAProtein248 [YALI1C26036g] or COBRAProtein249 [YALI1D21543g].
- isopentenyl diphosphate + nonadecaprenyl diphosphate -> diphosphate + icosaprenyl diphosphate in the lipid particle. cis-prenyltransferase step 17 (EC 2.5.1.87), encoded by COBRAProtein248 [YALI1C26036g] or COBRAProtein249 [YALI1D21543g].
- isopentenyl diphosphate + icosaprenyl diphosphate -> diphosphate + henicosaprenyl diphosphate in the lipid particle. cis-prenyltransferase step 18 (EC 2.5.1.87), encoded by COBRAProtein248 [YALI1C26036g] or COBRAProtein249 [YALI1D21543g].
- isopentenyl diphosphate + henicosaprenyl diphosphate -> diphosphate + docosaprenyl diphosphate in the lipid particle. cis-prenyltransferase step 19 (EC 2.5.1.87), encoded by COBRAProtein248 [YALI1C26036g] or COBRAProtein249 [YALI1D21543g].
- isopentenyl diphosphate + prenyl diphosphate + 3 H+_p+1 -> diphosphate + geranyl diphosphate in the cytoplasm. dimethylallyltranstransferase (EC 2.5.1.1), encoded by COBRAProtein284 [YALI1E06759g].
- isopentenyl diphosphate + geranyl diphosphate -> diphosphate + farnesyl diphosphate + 3 H+_p+1 in the cytoplasm. geranyltranstransferase (EC 2.5.1.10), encoded by COBRAProtein284 [YALI1E06759g].
- isopentenyl diphosphate + farnesyl diphosphate + 3 H+_p+1 -> diphosphate + geranylgeranyl diphosphate in the cytoplasm. farnesyltranstransferase (EC 2.5.1.29), encoded by COBRAProtein303 [YALI1D21022g].
- isopentenyl diphosphate + geranylgeranyl diphosphate -> diphosphate + pentaprenyl diphosphate in the cytoplasm. geranylgeranyltranstransferase (EC 2.5.1.-, 2.5.1.81), no gene assigned.
- 2 H+_p+1 + 2 NADPH + 3-hydroxy-3-methylglutaryl-CoA -> 2 NADP(+)_C21H28N7O17P3 + coenzyme A + (R)-mevalonate in the cytoplasm. hydroxymethylglutaryl CoA reductase (EC 1.1.1.34), encoded by COBRAProtein437 [YALI1E05731g].
- ATP + (R)-mevalonate -> ADP + (R)-5-phosphomevalonic acid in the cytoplasm. mevalonate kinase (atp) (EC 2.7.1.36), encoded by COBRAProtein493 [YALI1B21004g].
- ATP + (R)-5-phosphomevalonic acid -> ADP + (R)-5-diphosphomevalonic acid in the cytoplasm. phosphomevalonate kinase (EC 2.7.4.2), encoded by COBRAProtein569 [YALI1E07506g].
- ATP + (R)-5-diphosphomevalonic acid -> phosphate + carbon dioxide + ADP + isopentenyl diphosphate in the cytoplasm. mevalonate pyrophoshate decarboxylase (EC 4.1.1.33), encoded by COBRAProtein494 [YALI1F08363g].
- isopentenyl diphosphate <-> prenyl diphosphate + 3 H+_p+1 in the cytoplasm. isopentenyl-diphosphate D-isomerase (EC 5.3.3.2), encoded by COBRAProtein456 [YALI1F06018g].
- 2 H+_p+1 + isopentenyl diphosphate + trans,trans-Farnesyl diphosphate -> diphosphate + Dehydrodolichol diphosphate in the cytoplasm. (2E,6E)-farnesyl-diphosphate:isopentenyl-diphosphate cistransferase (adding 10-55 isopentenyl units) (EC 2.5.1.87), encoded by COBRAProtein248 [YALI1C26036g] or COBRAProtein249 [YALI1D21543g].
- 6.5 oxygen + Dehydrodolichol diphosphate -> 3 H2O + 5 carbon dioxide + Dolichyl diphosphate in the cytoplasm. NO NAME, no gene assigned.
- isopentenyl diphosphate + geranyl diphosphate -> diphosphate + trans,trans-Farnesyl diphosphate in the cytoplasm. Geranyl-diphosphate:isopentenyl-diphosphate geranyltrans-transferase (EC 2.5.1.10), encoded by COBRAProtein303 [YALI1D21022g] or COBRAProtein284 [YALI1E06759g].
- CTP + (R)-mevalonate -> CDP + (R)-5-phosphomevalonic acid in the cytoplasm. mevalonate kinase (ctp) (EC 2.7.1.36), encoded by COBRAProtein493 [YALI1B21004g].
- GTP + (R)-mevalonate -> GDP + (R)-5-phosphomevalonic acid in the cytoplasm. mevalonate kinase (gtp) (EC 2.7.1.36), encoded by COBRAProtein493 [YALI1B21004g].
- UTP + (R)-mevalonate -> UDP + (R)-5-phosphomevalonic acid in the cytoplasm. mevalonate kinase (UTP) (EC 2.7.1.36), encoded by COBRAProtein493 [YALI1B21004g].